EMBL GEMs Microvirga massiliensis JC119: Fructose and mannose metabolism
Organism: Microvirga massiliensis JC119
3 reactions and 4 genes.
The model file names no subsystems; reactions are grouped by the subsystem or pathway that their identifiers have in BiGG, VMH, KEGG or MetaCyc, so a group may be only a fragment of its pathway.

1. D Fructose 1 phosphate D glyceraldehyde 3 phosphate lyase, EC 4.1.2.13
   D-Fructose 1-phosphate ⇌ Dihydroxyacetone phosphate + D-Glyceraldehyde  (cytosol)
   Genes: WP_046862684.1

2. Mannose 1 phosphate guanylyltransferase, EC 2.7.7.13
   GTP + H+ + D-Mannose 1-phosphate → GDP-D-mannose + Diphosphate  (cytosol)
   Genes: WP_046864074.1 or WP_046867449.1

3. D sorbitol dehydrogenase  D fructose producing, EC 1.1.1.15
   Nicotinamide adenine dinucleotide + D-Sorbitol → D-Fructose + H+ + Nicotinamide adenine dinucleotide - reduced  (cytosol)
   Genes: WP_046862788.1

Genes: WP_046862684.1, WP_046864074.1, WP_046867449.1, WP_046862788.1